One subsystem of 342617.7 (emmamglass/PATHGENN), a genome-scale metabolic model of Streptococcus agalactiae CJB111: 5 reactions and 9 genes.
The model file names no subsystems; reactions are grouped by the subsystem or pathway that their identifiers have in BiGG, VMH, KEGG or MetaCyc, so a group may be only a fragment of its pathway.
Identifiers like sag:SAG0768 are KEGG genes, often of other species, which seem to stand in for this genome's matching genes.

1. UDP-N-acetylmuramoyl-L-alanyl-D-glutamyl-meso-2,6-diaminopimeloyl-D-alanyl-D-alanine synthetase, EC 6.3.2.10, 6.3.2.15
   Ala-Ala + UDP-N-acetylmuramoyl-L-alanyl-D-gamma-glutamyl-meso-2-6-diaminopimelate + ATP <-> UDP-N-acetylmuramoyl-L-alanyl-D-glutamyl-6-carboxy-L-lysyl-D-alanyl- D-alanine + ADP + Phosphate + H+  (cytosol)
   Genes: sag:SAG0768 or halk:CUU95_12670 or hmo:HM1_1592 or slac:SKTS_14590

2. 2-Aminoadipic Aminotransferase, EC 2.6.1.39
   2-Oxoglutarate + L-2-Aminoadipate <-> 2-Oxoadipate + L-Glutamate  (cytosol)
   Genes: cthd:CDO33_18285 or cbv:U729_3043

3. Acetyl-L,L-diaminopimelate aminotransferase, EC 2.6.1.-
   N-acetyl-LL-2,6-diaminopimelate + 2-Oxoglutarate <-> L-2-Acetamido-6-oxopimelate + L-Glutamate  (cytosol)
   Genes: sagm:BSA_520

4. N-Succinyl-LL-2,6-diaminoheptanedioate amidohydrolase, EC 3.5.1.18
   N-Succinyl-L-2,6-diaminopimelate + H2O <-> LL-2,6-Diaminopimelate + Succinate  (cytosol)
   Genes: sagm:BSA_17000 or stl:stu1127

5. Meso-2,6-Diaminoheptanedioate Carboxy-Lyase (L-Lysine-Forming), EC 4.1.1.20
   meso-2,6-Diaminopimelate + H+ -> CO2 + L-Lysine  (cytosol)

Genes: sag:SAG0768, halk:CUU95_12670, hmo:HM1_1592, slac:SKTS_14590, cthd:CDO33_18285, cbv:U729_3043, sagm:BSA_520, sagm:BSA_17000, stl:stu1127

Subsystem: Lysine biosynthesis